Carnitine shuttle (cytosolic) in Homo sapiens
Subsystem of blankName (saracardoso/Metabolic_Models), a genome-scale metabolic model of Homo sapiens. It holds 56 reactions and 3 genes.

1. MAR02591, EC 2.3.1.21
   CoA + O-acetylcarnitine → acetyl-CoA + L-carnitine  (cytosol)
   Genes: CPT1A or CPT1C or CPT1B
   Evidence: PMID 14598172, 2351134, 6361812, 8132483
   KEGG R02396; MetaNetX MNXR96926 Closed in the default model.

2. MAR00159, EC 2.3.1.21
   butyryl-CoA + L-carnitine ⇌ CoA + O-butanoylcarnitine  (cytosol)
   Genes: CPT1A or CPT1C or CPT1B
   Evidence: PMID 12133002, 4475632, 5810070

3. MAR02599, EC 2.3.1.21
   CoA + malonyl-carnitin ⇌ L-carnitine + malonyl-CoA  (cytosol)
   Genes: CPT1A or CPT1C or CPT1B
   Evidence: PMID 1735445, 1988962, 2355017, 6361812, 7892212
   KEGG R01923; MetaNetX MNXR105343, MNXR107232

4. MAR02605, EC 2.3.1.21
   CoA + tridecanoylcarnitine ⇌ L-carnitine + tridecanoyl-CoA  (cytosol)
   Genes: CPT1A or CPT1C or CPT1B

5. MAR02608, EC 2.3.1.21
   CoA + tetradecanoylcarnitine ⇌ L-carnitine + myristoyl-CoA  (cytosol)
   Genes: CPT1A or CPT1C or CPT1B

6. MAR02611, EC 2.3.1.21
   (9E)-tetradecenoyl-CoA + L-carnitine ⇌ CoA + tetradecenoylcarnitine(5)  (cytosol)
   Genes: CPT1A or CPT1C or CPT1B

7. MAR02614, EC 2.3.1.21
   (7Z)-tetradecenoyl-CoA + L-carnitine ⇌ CoA + tetradecenoylcarnitine(7)  (cytosol)
   Genes: CPT1A or CPT1C or CPT1B

8. MAR02620, EC 2.3.1.21
   5-tetradecenoyl-CoA + L-carnitine ⇌ CoA + tetradecenoylcarnitine(9)  (cytosol)
   Genes: CPT1A or CPT1C or CPT1B

9. MAR02623, EC 2.3.1.21
   CoA + pentadecanoylcarnitine ⇌ L-carnitine + pentadecanoyl-CoA  (cytosol)
   Genes: CPT1A or CPT1C or CPT1B

10. MAR02633, EC 2.3.1.21
   7-hexadecenoyl-CoA + L-carnitine ⇌ CoA + hexadecenoylcarnitine(9)  (cytosol)
   Genes: CPT1A or CPT1C or CPT1B

11. MAR02642, EC 2.3.1.21
   CoA + heptadecanoylcarnitine ⇌ heptadecanoyl-CoA + L-carnitine  (cytosol)
   Genes: CPT1A or CPT1C or CPT1B

12. MAR02648, EC 2.3.1.21
   (10Z)-heptadecenoyl-CoA + L-carnitine ⇌ CoA + heptadecenoylcarnitine(7)  (cytosol)
   Genes: CPT1A or CPT1C or CPT1B

13. MAR02651, EC 2.3.1.21
   9-heptadecenoyl-CoA + L-carnitine ⇌ CoA + heptadecenoylcarnitine(8)  (cytosol)
   Genes: CPT1A or CPT1C or CPT1B

14. MAR02657, EC 2.3.1.21
   (13Z)-octadecenoyl-CoA + L-carnitine → CoA + octadecenoylcarnitine(5)  (cytosol)
   Genes: CPT1A or CPT1C or CPT1B Closed in the default model.

15. MAR02660, EC 2.3.1.21
   CoA + octadecenoylcarnitine(7) ⇌ cis-vaccenoyl-CoA + L-carnitine  (cytosol)
   Genes: CPT1A or CPT1C or CPT1B

16. MAR02666, EC 2.3.1.21
   (9E)-octadecenoyl-CoA + L-carnitine ⇌ (9E)-octadecenoylcarnitine + CoA  (cytosol)
   Genes: CPT1A or CPT1C or CPT1B

17. MAR02669, EC 2.3.1.21
   (7Z)-octadecenoyl-CoA + L-carnitine ⇌ CoA + octadecenoylcarnitine(11)  (cytosol)
   Genes: CPT1A or CPT1C or CPT1B

18. MAR02672, EC 2.3.1.21
   (6Z,9Z)-octadecadienoyl-CoA + L-carnitine ⇌ (6Z,9Z)-octadecadienoylcarnitine + CoA  (cytosol)
   Genes: CPT1A or CPT1C or CPT1B

19. MAR02675, EC 2.3.1.21
   CoA + nonadecanoylcarnitine ⇌ L-carnitine + nonadecanoyl-CoA  (cytosol)
   Genes: CPT1A or CPT1C or CPT1B

20. MAR02678, EC 2.3.1.21
   CoA + eicosanoylcarnitine ⇌ eicosanoyl-CoA + L-carnitine  (cytosol)
   Genes: CPT1A or CPT1C or CPT1B

21. MAR02681, EC 2.3.1.21
   (13Z)-eicosenoyl-CoA + L-carnitine ⇌ CoA + eicosenoylcarnitine(7)  (cytosol)
   Genes: CPT1A or CPT1C or CPT1B

22. MAR02684, EC 2.3.1.21
   (11Z)-eicosenoyl-CoA + L-carnitine ⇌ CoA + eicosenoylcarnitine(9)  (cytosol)
   Genes: CPT1A or CPT1C or CPT1B

23. MAR02687, EC 2.3.1.21
   9-eicosenoyl-CoA + L-carnitine ⇌ CoA + eicosenoylcarnitine(11)  (cytosol)
   Genes: CPT1A or CPT1C or CPT1B

24. MAR02690, EC 2.3.1.21
   (8Z,11Z)-eicosadienoyl-CoA + L-carnitine ⇌ (8Z,11Z)-eicosadienoylcarnitine + CoA  (cytosol)
   Genes: CPT1A or CPT1C or CPT1B

25. MAR02693, EC 2.3.1.21
   (5Z,8Z,11Z)-eicosatrienoyl-CoA + L-carnitine ⇌ (5Z,8Z,11Z)-eicosatrienoylcarnitine + CoA  (cytosol)
   Genes: CPT1A or CPT1C or CPT1B

26. MAR02699, EC 2.3.1.21
   CoA + heneicosanoylcarnitine ⇌ heneicosanoyl-CoA + L-carnitine  (cytosol)
   Genes: CPT1A or CPT1C or CPT1B

27. MAR02702, EC 2.3.1.21
   CoA + docosanoylcarnitine ⇌ docosanoyl-CoA + L-carnitine  (cytosol)
   Genes: CPT1A or CPT1C or CPT1B

28. MAR02705, EC 2.3.1.21
   (13Z)-docosenoyl-CoA + L-carnitine ⇌ CoA + docosenoylcarnitine  (cytosol)
   Genes: CPT1A or CPT1C or CPT1B

29. MAR02708, EC 2.3.1.21
   (11Z)-docosenoyl-CoA + L-carnitine ⇌ CoA + docosenoylcarnitine(11)  (cytosol)
   Genes: CPT1A or CPT1C or CPT1B

30. MAR02711, EC 2.3.1.21
   CoA + octadecatrienoylcarnitine ⇌ L-carnitine + linolenoyl-CoA  (cytosol)
   Genes: CPT1A or CPT1C or CPT1B

31. MAR02714, EC 2.3.1.21
   (6Z,9Z,12Z,15Z)-octadecatetraenoyl-CoA + L-carnitine → (6Z,9Z,12Z,15Z)-octadecatetraenoylcarnitine + CoA  (cytosol)
   Genes: CPT1A or CPT1C or CPT1B Closed in the default model.

32. MAR02717, EC 2.3.1.21
   (8Z,11Z,14Z,17Z)-eicosatetraenoyl-CoA + L-carnitine ⇌ (8Z,11Z,14Z,17Z)-eicosatetraenoylcarnitine + CoA  (cytosol)
   Genes: CPT1A or CPT1C or CPT1B

33. MAR02720, EC 2.3.1.21
   (5Z,8Z,11Z,14Z,17Z)-eicosapentaenoyl-CoA + L-carnitine ⇌ (5Z,8Z,11Z,14Z,17Z)-eicosapentaenoylcarnitine + CoA  (cytosol)
   Genes: CPT1A or CPT1C or CPT1B

34. MAR02726, EC 2.3.1.21
   (7Z,10Z,13Z,16Z,19Z)-docosapentaenoyl-CoA + L-carnitine ⇌ (7Z,10Z,13Z,16Z,19Z)-docosapentaenoylcarnitine + CoA  (cytosol)
   Genes: CPT1A or CPT1C or CPT1B

35. MAR02730, EC 2.3.1.21
   (4Z,7Z,10Z,13Z,16Z,19Z)-docosahexaenoyl-CoA + L-carnitine ⇌ CoA + docosahexaenoylcarnitine  (cytosol)
   Genes: CPT1A or CPT1C or CPT1B

36. MAR02733, EC 2.3.1.21
   (11Z,14Z,17Z)-eicosatrienoyl-CoA + L-carnitine ⇌ (11Z,14Z,17Z)-eicosatrienoylcarnitine + CoA  (cytosol)
   Genes: CPT1A or CPT1C or CPT1B

37. MAR02736, EC 2.3.1.21
   13,16,19-docosatrienoyl-CoA + L-carnitine ⇌ 13,16,19-docosatrienoylcarnitine + CoA  (cytosol)
   Genes: CPT1A or CPT1C or CPT1B

38. MAR02739, EC 2.3.1.21
   10,13,16,19-docosatetraenoyl-CoA + L-carnitine ⇌ 10,13,16,19-docosatetraenoylcarnitine + CoA  (cytosol)
   Genes: CPT1A or CPT1C or CPT1B

39. MAR02755, EC 2.3.1.21
   arachidonyl-carnitine + CoA ⇌ arachidonyl-CoA + L-carnitine  (cytosol)
   Genes: CPT1A or CPT1C or CPT1B
   Evidence: PMID 1735445, 1988962, 2355017, 6361812, 7892212
   KEGG R01923; MetaNetX MNXR107232, MNXR96400

40. MAR02759, EC 2.3.1.21
   (7Z,10Z,13Z,16Z)-docosatetraenoyl-CoA + L-carnitine ⇌ CoA + ocosatetraenoylcarnitine  (cytosol)
   Genes: CPT1A or CPT1C or CPT1B

41. MAR02762, EC 2.3.1.21
   (4Z,7Z,10Z,13Z,16Z)-docosapentaenoyl-CoA + L-carnitine ⇌ (4Z,7Z,10Z,13Z,16Z)-docosapentaenoylcarnitine + CoA  (cytosol)
   Genes: CPT1A or CPT1C or CPT1B

42. MAR02768, EC 2.3.1.21
   (11Z,14Z)-eicosadienoyl-CoA + L-carnitine ⇌ CoA + eicosadienoylcarnitine  (cytosol)
   Genes: CPT1A or CPT1C or CPT1B

43. MAR02771, EC 2.3.1.21
   (13Z,16Z)-docosadienoyl-CoA + L-carnitine ⇌ (13Z,16Z)-docosadienoylcarnitine + CoA + H+  (cytosol)
   Genes: CPT1A or CPT1C or CPT1B

44. MAR02774, EC 2.3.1.21
   10,13,16-docosatrienoyl-CoA + L-carnitine → 10,13,16-docosatrienoylcarnitine + CoA  (cytosol)
   Genes: CPT1A or CPT1C or CPT1B Closed in the default model.

45. MAR02877, EC 2.3.1.21
   12,15,18,21-tetracosatetraenoyl-CoA + L-carnitine ⇌ 12,15,18,21-tetracosatetraenoylcarnitine + CoA  (cytosol)
   Genes: CPT1A or CPT1C or CPT1B

46. MAR03032, EC 2.3.1.21
   CoA + L-octanoylcarnitine ⇌ L-carnitine + octanoyl-CoA  (cytosol)
   Genes: CPT1A or CPT1C or CPT1B
   Evidence: PMID 1735445, 1988962, 2355017, 6361812, 7892212
   KEGG R03779

47. MAR03521
   4(R),8-dimethyl-nonanoyl-CoA + L-carnitine ⇌ 4,8-dimethylnonanoylcarnitine + CoA  (cytosol)
   MetaNetX MNXR96377

48. MAR02594, EC 2.3.1.21
   CoA + O-propanoylcarnitine → L-carnitine + propanoyl-CoA  (cytosol)
   Genes: CPT1A or CPT1C or CPT1B
   Evidence: PMID 12133002, 4475632, 5810070 Closed in the default model.

49. MAR02602, EC 2.3.1.21
   CoA + dodecanoylcarnitine → lauroyl-CoA + L-carnitine  (cytosol)
   Genes: CPT1A or CPT1C or CPT1B Closed in the default model.

50. MAR02626, EC 2.3.1.21
   CoA + L-palmitoylcarnitine → L-carnitine + palmitoyl-CoA  (cytosol)
   Genes: CPT1A or CPT1C or CPT1B
   Evidence: PMID 1735445, 1988962, 2355017, 6361812, 7892212, 14517221, 9691089, 11790793, 14711372, 11356169, 9344464
   KEGG R01923; MetaNetX MNXR107232, MNXR96384 Closed in the default model.

51. MAR02636, EC 2.3.1.21
   CoA + palmitoleoyl-carnitine → L-carnitine + palmitoleoyl-CoA  (cytosol)
   Genes: CPT1A or CPT1C or CPT1B
   Evidence: PMID 1735445, 1988962, 2355017, 6361812, 7892212
   KEGG R01923; MetaNetX MNXR107232 Closed in the default model.

52. MAR02654, EC 2.3.1.21
   CoA + stearoylcarnitine → L-carnitine + stearoyl-CoA  (cytosol)
   Genes: CPT1A or CPT1C or CPT1B Closed in the default model.

53. MAR02663, EC 2.3.1.21
   CoA + L-oleoylcarnitine → L-carnitine + oleoyl-CoA  (cytosol)
   Genes: CPT1A or CPT1C or CPT1B
   Evidence: PMID 1735445, 1988962, 2355017, 6361812, 7892212 Closed in the default model.

54. MAR02742, EC 2.3.1.21
   CoA + linoleic-carnitine → L-carnitine + linoleoyl-CoA  (cytosol)
   Genes: CPT1A or CPT1C or CPT1B
   Evidence: PMID 1735445, 1988962, 2355017, 6361812, 7892212
   KEGG R01923; MetaNetX MNXR107232 Closed in the default model.

55. MAR02746, EC 2.3.1.21
   CoA + gamma-linolenoylcarnitine → gamma-linolenoyl-CoA + L-carnitine  (cytosol)
   Genes: CPT1A or CPT1C or CPT1B Closed in the default model.

56. MAR02752, EC 2.3.1.21
   CoA + eicosatrienoylcarnitine → dihomo-gamma-linolenoyl-CoA + L-carnitine  (cytosol)
   Genes: CPT1A or CPT1C or CPT1B Closed in the default model.

Genes: CPT1A, CPT1C, CPT1B